SRR9222129.asm1 (Gibbons-Lab/2021_microbiome_course_data): genome-scale metabolic model of an organism or community that the file does not name
File SRR9222129.asm1.xml.gz in the GitHub repository Gibbons-Lab/2021_microbiome_course_data.
Description: This model was built with CarveMe version 1.5.1

The model has 2173 reactions, 1326 metabolites and 566 genes. Metabolites by compartment: cytosol 893, extracellular space 228, periplasm 205.
The model file names no subsystems; reactions are grouped by the subsystem or pathway that their identifiers have in BiGG, VMH, KEGG or MetaCyc, so a group may be only a fragment of its pathway.

Subsystems (reactions, genes):
- Exchange and demand reactions: 227, 0
- Transport, Inner Membrane: 175, 93
- Transport: 174, 127
- Nucleotide Salvage Pathway: 107, 47
- Glycerophospholipid metabolism: 93, 13
- Alternate Carbon Metabolism: 88, 62
- Cofactor and Prosthetic Group Biosynthesis: 88, 65
- PHAs Metabolism: 70, 2
- Amino Acid Metabolism: 64, 33
- Transport, Outer Membrane Porin: 55, 1
- Fatty Acid Metabolism: 50, 3
- Transport, extracellular: 46, 34
- Reactions with no subsystem: 42, 26
- Cell Envelope Biosynthesis: 40, 24
- Nucleotide Metabolism: 40, 16
- Arginine and proline metabolism: 39, 20
- Inorganic Ion Transport and Metabolism: 34, 37
- Membrane Lipid Metabolism: 30, 9
- Glycolysis / Gluconeogenesis: 29, 44
- Purine and Pyrimidine Biosynthesis: 29, 31
- Methionine Metabolism: 29, 17
- Cofactor and Prosthetic Group Metabolism: 24, 25
- Tyrosine, Tryptophan, and Phenylalanine Metabolism: 23, 26
- Transport, Outer Membrane: 21, 0
- Valine, leucine, and isoleucine metabolism: 20, 16
- Amino acids and related molecules: 20, 15
- Cysteine Metabolism: 16, 15
- Starch and sucrose metabolism: 16, 13
- Butanoate metabolism: 16, 14
- Threonine and Lysine Metabolism: 16, 18
- Murein Recycling: 15, 13
- Folate Metabolism: 15, 16
- Histidine metabolism: 14, 13
- Oxidative Phosphorylation: 14, 16
- Nucleotides and nucleic acids: 13, 6
- Glycine and Serine Metabolism: 13, 12
- Pyruvate metabolism: 13, 13
- Purine metabolism: 12, 7
- ATP-driven transport: 12, 18
- Pentose phosphate pathway: 12, 11
- Murein Biosynthesis: 12, 9
- Carbohydrate Metabolism: 10, 7
- Citric Acid Cycle: 10, 13
- Carbohydrates and related molecules: 9, 6
- Pyrimidine metabolism: 8, 6
- Glutamate metabolism: 8, 14
- Metabolite Repair: 8, 1
- Energy Production and Conversion: 7, 7
- Fructose and mannose metabolism: 7, 6
- Redox Metabolism: 7, 4
- Nitrogen metabolism: 7, 7
- Sterol Biosynthesis: 7, 4
- Valine, leucine and isoleucine degradation: 7, 11
- Mannan Metabolism: 7, 1
- Lipid Metabolism: 6, 5
- Iron uptake and metabolism: 6, 1
- Cell Wall/Membrane/Envelope Metabolism: 6, 6
- Folate biosynthesis: 6, 5
- Lysine biosynthesis: 5, 6
- Methylglyoxal Metabolism: 5, 8
- Nucleotides: 5, 4
- Alanine and Aspartate Metabolism: 5, 8
- Phenylalanine, tyrosine and tryptophan biosynthesis: 5, 5
- Glycine, serine and threonine metabolism: 5, 8
- Transport of unknown mechanism: 5, 0
- Fatty acid activation: 5, 1
- NAD Metabolism: 5, 4
- Vitamins and Cofactor Biosynthesis: 4, 1
- Alternate Carbon and Nitrogen source, Amines and Polyamines Metabolism: 4, 1
- PEP-dependent transporter: 4, 10
- Galactose metabolism: 4, 3
- Glyoxylate and dicarboxylate metabolism: 4, 3
- Polyprenyl Metabolism: 4, 1
- Fatty acid synthesis: 4, 6
- Anaplerotic Reactions: 4, 3
- Central Metabolism: 3, 2
- Transport, ABC system: 3, 6
- Amino acid metabolism: Valine, Leucine and Isoleucine biosynthesis: 3, 5
- Purine metabolism (De novo): 3, 4
- Glycerolipid metabolism: 3, 4
- Aromatic Compound degradation: 3, 0
- One carbon pool by folate: 3, 2
- Secondary transporters: 3, 2
- Pantothenate and CoA biosynthesis: 2, 0
- Lipids: 2, 5
- Fatty Acid Degradation: 2, 1
- Selenoamino acid metabolism: 2, 2
- Membrane bioenergetics: 2, 2
- Phenylacetyl-CoA pathway: 2, 1
- Pyrimidine catabolism: 2, 1
- Phosphate and sulfur: 2, 0
- Cholesterol metabolism: 2, 3
- Glyoxylate Metabolism: 2, 2
- Glutathione metabolism: 2, 2
- Nicotinate and nicotinamide metabolism: 2, 1
- Biomass and maintenance functions: 2, 2
- TCA cycle: 2, 5
- Gluconeogenesis: 2, 3
- Thiamine metabolism: 2, 1
- Aminosugar metabolism: 2, 4
- Benzoate degradation: 1, 0
- Urea cycle and metabolism of amino groups: 1, 1
- Aminosugars metabolism: 1, 1
- Riboflavin metabolism: 1, 3
- Propanoate metabolism: 1, 0
- Alternate Carbon, Butanediol Metabolism: 1, 4
- Pyruvate Met: 1, 1
- Vitamins & Cofactor Biosynthesis: 1, 1
- Coenzymes and prosthetic groups: 1, 1
- Amino acid metabolism: Cysteine and Methionine metabolism: 1, 1
- IMP Biosynthesis: 1, 2
- Ubiquinone and other terpenoid-quinone biosynthesis: 1, 0
- Sulfur metabolism: 1, 1
- Pentose and glucuronate interconversions: 1, 1
- Other Amino Acid Metabolism: 1, 1
- Other function: 1, 1
- Alternate Carbon and Nitrogen source, D Amino acids Metabolism: 1, 0
- Methionine Salvage: 1, 0
- Vitamin B12 and protoheme metabolism: 1, 0
- Photorespiration/Glyoxylate Degredation: 1, 1
- Hydrogen production: 1, 0
- Sulfite metabolism: 1, 0
- Citrate cycle (TCA cycle): 1, 1
- Stickland Reaction: 1, 1
- Fatty acid elongation: 1, 5
- Membrane Metabolism: 1, 1
- Inositol phosphate metabolism: 1, 1
- Cofactor biosynthesis: Folate biosynthesis: 1, 2
- Other: 1, 0
- ORN transport: 1, 1
- Vitamin B6 metabolism: 1, 0
- Glycolysis: 1, 0
- Transport, solvent extrusion: 1, 1
- Aromatic Compounds Degradation, Phenylacetyl CoA Catabolom: 1, 0
- Pyruvate metabolism/TCA Reactions: 1, 1
- Phenylalanine metabolism: 1, 0
- CoA Biosynthesis: 1, 1
- Translation: 1, 2
- Raffinose Metabolism: 1, 2
- Alternate Carbon source: 1, 1
- ROS Detoxification: 1, 1
- Oxidoreduction of electron transfer metabolites: 1, 2
- Tryptophan metabolism: 1, 2
- Amino sugar and nucleotide sugar metabolism: 1, 1
- Peptidoglycan Metabolism: 1, 0
- Channel-type facilitator: 1, 2

Biomass reaction Biomass reaction: 0.000223 10-Formyltetrahydrofolate + 0.513689 L-Alanine + 0.000223 S-Adenosyl-L-methionine + 0.295792 L-Arginine + 0.241055 L-Asparagine + 0.241055 L-Aspartate + 54.1248 ATP + 0.005205 Calcium + 0.005205 Chloride + 0.000576 Coenzyme A + 0.0001 Co2+ + 0.133508 CTP + 0.000709 Copper + 0.09158 L-Cysteine + 0.026166 DATP + 0.027017 DCTP + 0.027017 DGTP + 0.026166 DTTP + 0.000223 Flavin adenine dinucleotide oxidized + 0.006715 Fe2+ + 0.007808 Iron (Fe3+) + 0.26316 L-Glutamine + 0.26316 L-Glutamate + 0.612638 Glycine + 0.215096 GTP + 48.6015 H2O + 0.094738 L-Histidine + 0.290529 L-Isoleucine + 0.195193 Potassium + 0.450531 L-Leucine + 0.343161 L-Lysine + 0.153686 L-Methionine + 0.008675 Magnesium + 0.000223 5,10-Methylenetetrahydrofolate + 0.000691 Manganese + 0.0001 Menaquinol 8 + 0.001831 Nicotinamide adenine dinucleotide + 0.000447 Nicotinamide adenine dinucleotide phosphate + 0.185265 L-Phenylalanine + 0.221055 L-Proline + 0.000223 Pyridoxal 5'-phosphate + 0.000223 Riboflavin C17H20N4O6 + 0.215792 L-Serine + 0.004338 Sulfate + 0.000223 5,6,7,8-Tetrahydrofolate + 0.000223 Thiamine diphosphate + 0.253687 L-Threonine + 0.056843 L-Tryptophan + 0.137896 L-Tyrosine + 0.1 Undecaprenyl-diphospho-N-acetylmuramoyl-(N-acetylglucosamine)-L-ala-D-glu-meso-2,6-diaminopimeloyl-D-ala-D-ala + 0.144104 UTP + 0.423162 L-Valine + 0.000341 Zinc => 53.95 ADP + 53.95 H+ + 53.9457 Phosphate + 0.773903 Diphosphate